434924.5 (emmamglass/Bacterial_Pathogens_GENRE_Database): Chloroalkane and chloroalkene degradation
Organism: Coxiella burnetii CbuK_Q154
5 reactions and 4 genes.
The model file names no subsystems; reactions are grouped by the subsystem or pathway that their identifiers have in BiGG, VMH, KEGG or MetaCyc, so a group may be only a fragment of its pathway.
Identifiers like dia:Dtpsy_1592 are KEGG genes, often of other species, which seem to stand in for this genome's matching genes.

- cis-1,3-Dichloropropene + H2O <-> cis-3-Chloro-2-propene-1-ol + H+ + Cl- in the cytosol. cis-1,3-Dichloropropene chlorohydrolase (EC 3.8.1.5), encoded by dia:Dtpsy_1592 or cbc:CbuK_1085.
- Dutch liquid + H2O <-> 2-Chloroethanol + H+ + Cl- in the cytosol. 1,2-Dichloroethane halidohydrolase (EC 3.8.1.5), encoded by dia:Dtpsy_1592 or cbc:CbuK_1085.
- trans-1,3-Dichloropropene + H2O <-> trans-3-Chloro-2-propene-1-ol + H+ + Cl- in the cytosol. trans-1,3-Dichloropropene chlorohydrolase (EC 3.8.1.5), encoded by dia:Dtpsy_1592 or cbc:CbuK_1085.
- NAD + cis-3-Chloro-2-propene-1-ol <-> cis-3-Chloroallyl aldehyde + NADH + H+ in the cytosol. cis-3-Chloro-2-propene-1-ol:NAD+ oxidoreductase (EC 1.1.1.1), encoded by jar:G7057_08870.
- Ethyne + H2O + ATP + H+ + Reducedferredoxin <-> Ethylene + ADP + Phosphate + Oxidizedferredoxin in the cytosol. Reduced Ferredoxin:Acetylene Oxidoreductase (Atp-Hydrolysing) (EC 1.18.6.1), encoded by dhd:Dhaf_1815.